1217694.0 (lanl/friendlyNets): Valine, leucine and isoleucine biosynthesis
Organism: Acinetobacter sp. CIP 64.2
11 reactions and 8 genes.
The model file names no subsystems; reactions are grouped by the subsystem or pathway that their identifiers have in BiGG, VMH, KEGG or MetaCyc, so a group may be only a fragment of its pathway.

1. acetyl-CoA:3-methyl-2-oxobutanoate C-acetyltransferase (thioester-hydrolysing, carboxymethyl-forming) (rxn00902_c0), EC 2.3.3.13, 4.1.3.12
   H2O + Acetyl-CoA + 3-Methyl-2-oxobutanoate → 2-Isopropylmalate + CoA + H+  (cytosol)
   Genes: ENX17988.1

2. 2-Isopropylmalate hydro-lyase (rxn02789_c0), EC 4.2.1.33
   2-Isopropylmalate ⇌ H2O + 2-Isopropylmaleate  (cytosol)
   Genes: ENX17209.1 or (ENX17209.1 and ENX17210.1) or ENX17210.1

3. 3-Isopropylmalate hydro-lyase (rxn02811_c0), EC 4.2.1.33
   3-Isopropylmalate ⇌ 2-Isopropylmaleate + H2O  (cytosol)
   Genes: ENX17209.1 or (ENX17209.1 and ENX17210.1) or ENX17210.1

4. (R)-2,3-Dihydroxy-3-methylpentanoate:NADP+ oxidoreductase (isomerizing) (rxn03435_c0), EC 1.1.1.86
   2,3-Dihydroxy-3-methylvalerate + NADP ⇌ (R)-3-Hydroxy-3-methyl-2-oxopentanoate + NADPH + H+  (cytosol)
   Genes: ENX17102.1

5. 3-Isopropylmalate:NAD+ oxidoreductase (rxn03062_c0), EC 1.1.1.85
   NAD + 3-Isopropylmalate ⇌ 2-isopropyl-3-oxosuccinate + NADH + H+  (cytosol)
   Genes: ENX17207.1

6. 2-Oxo-4-methyl-3-carboxypentanoate decarboxylation (rxn01208_c0)
   H+ + 2-isopropyl-3-oxosuccinate → CO2 + 4MOP  (cytosol)

7. (R)-2,3-Dihydroxy-3-methylpentanoate hydro-lyase (rxn03437_c0), EC 4.2.1.9
   2,3-Dihydroxy-3-methylvalerate → H2O + 3MOP  (cytosol)
   Genes: ENX18410.1

8. (2R,3S)-3-methylmalate:NAD+ oxidoreductase (rxn00735_c0), EC 1.1.1.85
   NADH + CO2 + 2-Oxobutyrate ⇌ D-erythro-3-Methylmalate + NAD  (cytosol)
   Genes: ENX17207.1

9. (R)-2,3-Dihydroxy-3-methylbutanoate:NADP+ oxidoreductase (isomerizing) (rxn03068_c0), EC 1.1.1.86
   NADP + 2,3-Dihydroxy-isovalerate ⇌ 2-Oxo-3-hydroxyisovalerate + NADPH + H+  (cytosol)
   Genes: ENX17102.1

10. pyruvate:2-oxobutanoate acetaldehydetransferase (decarboxylating) (rxn08043_c0), EC 2.2.1.6
   Pyruvate + H+ + 2-Oxobutyrate → 2-Aceto-2-hydroxybutanoate + CO2  (cytosol)
   Genes: ENX17103.1 or ENX17104.1

11. (S)-2-Aceto-2-hydroxybutanoate:NADP+ oxidoreductase (isomerizing) (rxn03436_c0), EC 1.1.1.86, 5.4.99.3
   2-Aceto-2-hydroxybutanoate → (R)-3-Hydroxy-3-methyl-2-oxopentanoate  (cytosol)